One subsystem of AGORA2 Enterococcus faecium E1644, a genome-scale metabolic model of Enterococcus faecium E1644, version 2.01: 7 reactions and 7 genes.

reaction | equation | compartment | EC | gene rule | PMID
4-hydroxy-tetrahydrodipicolinate synthase | L-Aspartate 4-semialdehyde + Pyruvate ⇌ 4-hydroxy-tetrahydrodipicolinate + Water + proton | cytosol | - | 1138931.3.2694.peg or 1138931.3.415.peg | -
4-hydroxy-tetrahydrodipicolinate reductase | 4-hydroxy-tetrahydrodipicolinate + proton + Nicotinamide adenine dinucleotide - reduced ⇌ Water + Nicotinamide adenine dinucleotide + 2,3,4,5-Tetrahydrodipicolinate | cytosol | - | 1138931.3.416.peg | -
L,L-diaminopimelate aminotransferase (irreversible) | L-glutamate + Water + proton + 2,3,4,5-Tetrahydrodipicolinate → LL-2,6-Diaminoheptanedioate + 2-Oxoglutarate | cytosol | - | 1138931.3.417.peg | -
diaminopimelate epimerase | LL-2,6-Diaminoheptanedioate ⇌ meso-2,6-Diaminoheptanedioate | cytosol | 5.1.1.7 | OM3_RS08470 | -
Acetyl-L,L-diaminopimelate aminotransferase | 2-Oxoglutarate + N6-Acetyl-LL-2,6-diaminoheptanedioate ⇌ N Acetyl L 2 amino 6 oxopimelate + L-glutamate | cytosol | 2.6.1.- | 1138931.3.420.peg | -
N-acetyl-L,L-diaminopimelate deacetylase irreversible | Water + N6-Acetyl-LL-2,6-diaminoheptanedioate → LL-2,6-Diaminoheptanedioate + Acetate | cytosol | - | 1138931.3.414_17.peg | -
lysine decarboxylase | proton + L-lysine → 1,5-Diaminopentane + Carbon dioxide | cytosol | 4.1.1.18 | - | -

Subsystem: Lysine metabolism